Propanoate metabolism in Clostridioides difficile 630
Subsystem of Clostridium difficile 630 (csbl/Jenior_CdifficileGENRE_2021), a genome-scale metabolic model of Clostridioides difficile 630. It holds 9 reactions and 10 genes.
The model file names no subsystems; reactions are grouped by the subsystem or pathway that their identifiers have in BiGG, VMH, KEGG or MetaCyc, so a group may be only a fragment of its pathway.

- Pyruvate + D-methylmalonyl-CoA ⇌ Oxaloacetate + Propionyl-CoA in the cytosol. (S)-2-Methyl-3-oxopropanoyl-CoA:pyruvate carboxyltransferase (EC 2.1.3.1), encoded by 272563.8.peg.202.
- Pyruvate + Malonyl-CoA ⇌ Acetyl-CoA + Oxaloacetate in the cytosol. Malonyl-CoA:pyruvate carboxytransferase (EC 2.1.3.1), encoded by 272563.8.peg.202.
- CoA + 2-Oxobutyrate ⇌ Formate + Propionyl-CoA in the cytosol. propanoyl-CoA:formate C-propanoyltransferase (EC 2.3.1.-, 2.3.1.54), encoded by 272563.8.peg.1175 or 272563.8.peg.3435 or 272563.8.peg.796.
- ADP + Phosphate + Propionyl-CoA → ATP + CoA + Propionate in the cytosol. Propanoate:CoA ligase (ADP-forming) (EC 6.2.1.13), encoded by 272563.8.peg.128.
- NADP + CoA + 3-Oxopropanoate ⇌ NADPH + H+ + Malonyl-CoA in the cytosol. 3-oxopropanoate:NADP+ oxidoreductase (CoA-malonylating) (EC 1.2.1.-, 1.2.1.18, 1.2.1.75), encoded by 272563.8.peg.3377.
- Glycerone-phosphate → Phosphate + 2-Oxopropanal in the cytosol. glycerone-phosphate phosphate-lyase (methylglyoxal-forming) (EC 4.2.3.3), encoded by 272563.8.peg.1211.
- ADP + Propionyl phosphate → ATP + Propionate in the cytosol. ATP:propanoate phosphotransferase (EC 2.7.2.1, 2.7.2.15), encoded by 272563.8.peg.1233.
- NADH + H+ + Propanal ⇌ NAD + Optal in the cytosol. Propane-1,3-diol:NAD+ 1-oxidoreductase (EC 1.1.1.1, 1.1.1.202), encoded by 272563.8.peg.294.
- NAD + 2-Hydroxybutyrate ⇌ NADH + H+ + 2-Oxobutyrate in the cytosol. 2-Hydroxybutyrate:NAD+ oxidoreductase (EC 1.1.1.27), encoded by 272563.8.peg.2278.